A KEGG organism pathway
Organism: Xanthomonas sp. CFBP 8443 (Prokaryotes > Bacteria > other Gammaproteobacteria > Xanthomonas)
The steps and any description are KEGG's general ones. This genome's genes are matched to them by orthology.
Only part of this genome's gene assignments is listed here.

Reaction sequence 1 (genes listed for only part of it)
(1) Oxaloacetate + Acetyl-CoA => Citrate. Citrate + CoA <=> Acetyl-CoA + H2O + Oxaloacetate (R00351, EC 2.3.3.5). Catalysed by 2-methylcitrate synthase: prpC (NUG20_06235).
(2) Citrate => Isocitrate. Citrate <=> cis-Aconitate + H2O (R01325, EC 4.2.1.3). Catalysed by aconitate hydratase 2 / 2-methylisocitrate dehydratase: acnB (NUG20_10240). Then: Isocitrate <=> cis-Aconitate + H2O (R01900, EC 4.2.1.3). Catalysed by aconitate hydratase 2 / 2-methylisocitrate dehydratase: acnB. Alternatively: Citrate <=> Isocitrate (R01324, EC 4.2.1.3). Catalysed by aconitate hydratase 2 / 2-methylisocitrate dehydratase: acnB.
(3) Isocitrate => 2-Oxoglutarate. Reaction R01899 then R00268 or R00267 or R00709.

Reaction sequence 2 (genes listed for only part of it)
(1) 3-Methyl-2-oxobutanoic acid + Acetyl-CoA => alpha-Isopropylmalate. Reaction R01213.
(2) alpha-Isopropylmalate => (2R,3S)-3-Isopropylmalate. alpha-Isopropylmalate <=> 2-Isopropylmaleate + H2O (R03968, EC 4.2.1.33). Catalysed by 3-isopropylmalate/(R)-2-methylmalate dehydratase small subunit: leuD (NUG20_17305). Then: (2R,3S)-3-Isopropylmalate <=> 2-Isopropylmaleate + H2O (R04001, EC 4.2.1.33). Catalysed by 3-isopropylmalate/(R)-2-methylmalate dehydratase small subunit: leuD.
(3) (2R,3S)-3-Isopropylmalate => 4-Methyl-2-oxopentanoate. (2R,3S)-3-Isopropylmalate + NAD+ <=> (2S)-2-Isopropyl-3-oxosuccinate + NADH + H+ (R04426, EC 1.1.1.85). Catalysed by 3-isopropylmalate dehydrogenase: leuB (NUG20_17310). Then: 4-Methyl-2-oxopentanoate + CO2 <=> (2S)-2-Isopropyl-3-oxosuccinate (R01652). Non-enzymatic.

Reaction sequence 3 (genes listed for only part of it)
(1) L-Glutamate => N-Acetyl-L-glutamate. Reaction R00259.
(2) N-Acetyl-L-glutamate => N-Acetyl-L-glutamate 5-phosphate. Reaction R02649.
(3) N-Acetyl-L-glutamate 5-phosphate => N-Acetyl-L-glutamate 5-semialdehyde. N-Acetyl-L-glutamate 5-semialdehyde + Orthophosphate + NADP+ <=> N-Acetyl-L-glutamate 5-phosphate + NADPH + H+ (R03443, EC 1.2.1.38). Catalysed by N-acetyl-gamma-glutamyl-phosphate reductase: argC (NUG20_08810).
(4) N-Acetyl-L-glutamate 5-semialdehyde => N-Acetylornithine. N-Acetylornithine + 2-Oxoglutarate <=> N-Acetyl-L-glutamate 5-semialdehyde + L-Glutamate (R02283, EC 2.6.1.11). Catalysed by acetylornithine/N-succinyldiaminopimelate aminotransferase: NUG20_17110.
(5) N-Acetylornithine => L-Ornithine. N-Acetylornithine + H2O <=> Acetate + L-Ornithine (R00669, EC 3.5.1.16). Catalysed by acetylornithine deacetylase: NUG20_08795.

Further reactions
* (S)-2-Acetolactate <=> 3-Hydroxy-3-methyl-2-oxobutanoic acid (R05071, EC 1.1.1.86). Catalysed by ketol-acid reductoisomerase: ilvC (NUG20_17270).
* 3-Hydroxy-3-methyl-2-oxobutanoic acid => (R)-2,3-Dihydroxy-3-methylbutanoate. (R)-2,3-Dihydroxy-3-methylbutanoate + NADP+ <=> 3-Hydroxy-3-methyl-2-oxobutanoic acid + NADPH + H+ (R04440, EC 1.1.1.86). Catalysed by ketol-acid reductoisomerase: ilvC.
* (S)-2-Aceto-2-hydroxybutanoate <=> (R)-3-Hydroxy-3-methyl-2-oxopentanoate (R05069, EC 1.1.1.86). Catalysed by ketol-acid reductoisomerase: ilvC.
* (R)-3-Hydroxy-3-methyl-2-oxopentanoate => (R)-2,3-Dihydroxy-3-methylpentanoate. (R)-2,3-Dihydroxy-3-methylpentanoate + NADP+ <=> (R)-3-Hydroxy-3-methyl-2-oxopentanoate + NADPH + H+ (R05068, EC 1.1.1.86). Catalysed by ketol-acid reductoisomerase: ilvC.
* (R)-2-Methylmalate => 2-Methylmaleate. (R)-2-Methylmalate <=> 2-Methylmaleate + H2O (R03896, EC 4.2.1.35). Catalysed by 3-isopropylmalate/(R)-2-methylmalate dehydratase small subunit: leuD.
* 2-Methylmaleate => D-erythro-3-Methylmalate. 2-Methylmaleate + H2O <=> D-erythro-3-Methylmalate (R03898, EC 4.2.1.35). Catalysed by 3-isopropylmalate/(R)-2-methylmalate dehydratase small subunit: leuD.
* D-erythro-3-Methylmalate => 2-Oxobutanoate. 2-Oxobutanoate + CO2 + NADH + H+ <=> D-erythro-3-Methylmalate + NAD+ (R00994, EC 1.1.1.85). Catalysed by 3-isopropylmalate dehydrogenase: leuB.
* L-Aspartate 4-semialdehyde => L-2,4-Diaminobutanoate. L-Glutamate + L-Aspartate 4-semialdehyde <=> 2-Oxoglutarate + L-2,4-Diaminobutanoate (R06977, EC 2.6.1.76). Catalysed by diaminobutyrate-2-oxoglutarate transaminase: ectB (NUG20_11300).
* 2-Oxoglutarate <=> L-Glutamate. L-Alanine + 2-Oxoglutarate <=> Pyruvate + L-Glutamate (R00258, EC 2.6.1.2). Catalysed by alanine-synthesizing transaminase: NUG20_17450.
* 2-Oxoglutarate => Succinyl-CoA. 2-Oxoglutarate + CoA + NAD+ <=> Succinyl-CoA + CO2 + NADH + H+ (R08549, EC 1.2.1.105). Catalysed by dihydrolipoyl dehydrogenase: lpdA (NUG20_03630), lpdA (NUG20_12325); 2-oxoglutarate dehydrogenase E2 component (dihydrolipoamide succinyltransferase): sucB (NUG20_12320).
* 2-Oxoadipate => Glutaryl-CoA. 2-Oxoadipate + CoA + NAD+ <=> Glutaryl-CoA + CO2 + NADH + H+ (R01933, EC 1.2.1.-). Catalysed by dihydrolipoyl dehydrogenase: lpdA; 2-oxoglutarate dehydrogenase E2 component (dihydrolipoamide succinyltransferase): sucB.
* Pyruvate => Acetyl-CoA. Pyruvate + CoA + NAD+ <=> Acetyl-CoA + CO2 + NADH + H+ (R00209, EC 1.2.1.104). Catalysed by pyruvate dehydrogenase E1 component: aceE (NUG20_02970); dihydrolipoyl dehydrogenase: lpdA; pyruvate dehydrogenase E2 component (dihydrolipoyllysine-residue acetyltransferase): aceF (NUG20_03625).
* 3-Methyl-2-oxobutanoic acid => 2-Methylpropanoyl-CoA. 3-Methyl-2-oxobutanoic acid + CoA + NAD+ <=> 2-Methylpropanoyl-CoA + CO2 + NADH + H+ (R01210, EC 1.2.1.25). Catalysed by 2-oxoisovalerate dehydrogenase E1 component subunit alpha: pdhA (NUG20_02325); dihydrolipoyl dehydrogenase: lpdA.
* (S)-3-Methyl-2-oxopentanoic acid => (S)-2-Methylbutanoyl-CoA. (S)-3-Methyl-2-oxopentanoic acid + CoA + NAD+ <=> (S)-2-Methylbutanoyl-CoA + CO2 + NADH + H+ (R03171, EC 1.2.1.25). Catalysed by 2-oxoisovalerate dehydrogenase E1 component subunit alpha: pdhA; dihydrolipoyl dehydrogenase: lpdA.
* alpha-Isopropylmalate => (2R,3S)-3-Isopropylmalate. (2R,3S)-3-Isopropylmalate <=> alpha-Isopropylmalate (R10170, EC 4.2.1.33). Catalysed by 3-isopropylmalate/(R)-2-methylmalate dehydratase small subunit: leuD.
* (2R,3S)-3-Isopropylmalate => 4-Methyl-2-oxopentanoate. (2R,3S)-3-Isopropylmalate + NAD+ <=> 4-Methyl-2-oxopentanoate + CO2 + NADH + H+ (R10052, EC 1.1.1.85). Catalysed by 3-isopropylmalate dehydrogenase: leuB.
* 4-Methyl-2-oxopentanoate => 3-Methylbutanoyl-CoA. 4-Methyl-2-oxopentanoate + CoA + NAD+ <=> 3-Methylbutanoyl-CoA + CO2 + NADH + H+ (R01651, EC 1.2.1.25). Catalysed by 2-oxoisovalerate dehydrogenase E1 component subunit alpha: pdhA; dihydrolipoyl dehydrogenase: lpdA.

Name of this pathway: 2-Oxocarboxylic acid metabolism - Xanthomonas sp. CFBP 8443
KEGG pathway xaf01210
Class: Pathway map

Modules complete in this genome
* Citrate cycle, first carbon oxidation, oxaloacetate => 2-oxoglutarate (M00010)
* Citrate cycle, second carbon oxidation, 2-oxoglutarate => oxaloacetate (M00011)
* Leucine biosynthesis, 2-oxoisovalerate => 2-oxoisocaproate (M00432)
* Pyruvate oxidation, pyruvate => acetyl-CoA (M00307)
